Aromatic Compound degradation in an organism or community that the file does not name
Subsystem of L_pla_gurobi (Anna-cell/mimeco), a genome-scale metabolic model of an organism or community that the file does not name. It holds 3 reactions.
The model file names no subsystems; reactions are grouped by the subsystem or pathway that their identifiers have in BiGG, VMH, KEGG or MetaCyc, so a group may be only a fragment of its pathway.

1. Benzoate CoA ligase (BCOALIG), EC 6.2.1.25
   ATP + Benzoate + CoA + 4 H+ → AMP + Benzoyl-CoA + Diphosphate  (cytosol)

2. Benzoylsuccinyl-CoA thiolase (BSCT)
   CoA + 4 H+ + O-Succinylbenzoyl-CoA ⇌ Benzoyl-CoA + Succinyl-CoA  (cytosol)

3. 4-hydroxybenzaldehyde dehydrogenase (VNDH_2), EC 1.2.1.28, 1.2.1.64
   4-Hydroxybenzaldehyde + H2O + NAD+ ⇌ 4-Hydroxybenzoate + 2 H+ + NADH  (cytosol)